Lactobacillus plantarum strain P26 (Tjmoutinho/Lactobacillus), a genome-scale metabolic model of Lactiplantibacillus plantarum: subsystems with one or two reactions
The model file names no subsystems; reactions are grouped by the subsystem or pathway that their identifiers have in BiGG, VMH, KEGG or MetaCyc, so a group may be only a fragment of its pathway.

- H2O + Isochorismate => Pyruvate + 2,3-Dihydroxy-2,3-dihydrobenzoate in the cytosol. Isochorismate pyruvate-hydrolase (EC 3.3.2.1), encoded by 1590_._330_._peg_._264.
Subsystem: Biosynthesis of siderophore group nonribosomal peptides

- H2O + NAD + trans-2-Methyl-5-isopropylhexa-2,5-dienal <=> NADH + 2 H+ + trans-2-Methyl-5-isopropylhexa-2,5-dienoic acid in the cytosol. trans-2-Methyl-5-isopropylhexa-2,5-dienal dehydrogenase (EC 1.2.1.-), encoded by 1590_._330_._peg_._1607.
- H2O + NAD + cis-2-Methyl-5-isopropylhexa-2,5-dienal <=> NADH + 2 H+ + cis-2-Methyl-5-isopropylhexa-2,5-dienoic acid in the cytosol. cis-2-Methyl-5-isopropylhexa-2,5-dienal dehydrogenase (EC 1.2.1.-), encoded by 1590_._330_._peg_._1607.
Subsystem: Limonene and pinene degradation

- S-Ribosylhomocysteine => Homocysteine + 4-5-dihydroxy-2-3-pentanedione in the cytosol. S-ribosylhomocysteine lyase (EC 4.4.1.21), encoded by 1590_._330_._peg_._1250.
Subsystem: S-adenosyl-L-methionine cycle I

- H2O + H+ + Guanosine <=> NH3 + Xanthosine in the cytosol. Guanosine aminohydrolase (EC 3.5.4.15), encoded by 1590_._330_._peg_._1592.
Subsystem: superpathway of purines degradation in plants

- Putrescine + Spermidine <=> 1,3-Propanediamine + Homospermidine in the cytosol. Spermidine:putrescine 4-aminobutyltransferase (propane-1,3-diamine-forming) (EC 2.5.1.44, 2.5.1.45), encoded by 1590_._330_._peg_._2219.
Subsystem: homospermidine biosynthesis

- H2O + PPi => 2 Phosphate + H+ in the cytosol. diphosphate phosphohydrolase (EC 3.6.1.1), encoded by 1590_._330_._peg_._420.
Subsystem: (aminomethyl)phosphonate degradation

- 2 Putrescine <=> NH3 + Homospermidine in the cytosol. Putrescine:putrescine 4-aminobutyltransferase (ammonia-forming) (EC 2.5.1.44), encoded by 1590_._330_._peg_._2219.
Subsystem: Tropane, piperidine and pyridine alkaloid biosynthesis

- NAD + 2-Deoxy-D-gluconate <=> NADH + H+ + 3-Dehydro-2-deoxy-D-gluconate in the cytosol. 2-deoxy-D-gluconate 3-dehydrogenase (EC 1.1.1.125), encoded by 1590_._330_._peg_._1082.
Subsystem: 2-deoxy-D-glucose 6-phosphate degradation

- H2O + Inositol 1-phosphate => Phosphate + L-Inositol in the cytosol. 1D-myo-Inositol 1-phosphate phosphohydrolase (EC 3.1.3.25), encoded by 1590_._330_._peg_._715.
- H2O + Inositol 4-phosphate => Phosphate + L-Inositol in the cytosol. 1D-myo-Inositol 4-phosphate phosphohydrolase (EC 3.1.3.25), encoded by 1590_._330_._peg_._715.
Subsystem: Inositol phosphate metabolism

- H2O + NAD + beta-Alanopine <=> NADH + Pyruvate + H+ + beta-Alanine in the cytosol. N-(D-1-carboxyethyl)-beta-alanine:NAD+ oxidoreductase (beta-alanine-forming) (EC 1.5.1.26), encoded by 1590_._330_._peg_._1004.
Subsystem: pyruvate fermentation to opines

- H2O + 2 H+ + Citrulline <=> CO2 + NH3 + Ornithine in the cytosol. L-Citrulline N5-carbamoyldihydrolase (EC 3.5.1.20), encoded by 1590_._330_._peg_._1058 or 1590_._330_._peg_._1186 or 1590_._330_._peg_._1608 or 1590_._330_._peg_._540.
Subsystem: L-proline biosynthesis II (from arginine)

- UDP-N-acetyl-D-mannosamine + Undecaprenyl diphospho N-acetyl-glucosamine <=> UDP + N-Acetyl-beta-D-mannosaminyl-1,4-N-acetyl-D- glucosaminyldiphosphoundecaprenol in the cytosol. UDP-N-acetyl-D-mannosamine:N-acetyl-beta-D-glucosaminyldiphosphoundecaprenol beta-1,4-N-acetylmannosaminyltransferase (EC 2.4.1.187), encoded by 1590_._330_._peg_._1387.
Subsystem: poly(ribitol phosphate) wall teichoic acid biosynthesis I (B. subtilis)

- 2 Sucrose <=> D-Glucose + 1F-beta-D-Fructosylsucrose in the cytosol. sucrose:sucrose 1'-beta-D-fructosyltransferase (EC 2.4.1.99), encoded by 1590_._330_._peg_._1386 or 1590_._330_._peg_._2069.
Subsystem: fructan biosynthesis

- Glycerol [cytosol] <=> Glycerol [extracellular]. glycerol transport in/out via diffusion reversible, encoded by 1590_._330_._peg_._1136 or 1590_._330_._peg_._1869 or 1590_._330_._peg_._2935 or 1590_._330_._peg_._573 or 1590_._330_._peg_._625.
Subsystem: glycerol degradation I

- ATP + Dephospho-CoA <=> Adenine + 2'-(5''-triphosphoribosyl)-3'-dephospho-CoA in the cytosol. ATP:3'-dephospho-CoA 5-triphosphoribosyltransferase (EC 2.4.2.52, 2.7.8.25), encoded by 1590_._330_._peg_._2166.
Subsystem: citrate lyase activation

- L-Arginine + Glyceraldehyde3-phosphate <=> Phosphate + H+ + L-N2-(2-Carboxyethyl)arginine in the cytosol. rxn03762 (EC 2.5.1.66), encoded by 1590_._330_._peg_._2154 or 1590_._330_._peg_._2309.
Subsystem: Clavulanic acid biosynthesis

- H2O + Acetyl-CoA + Acetoacetyl-CoA => CoA + H+ + HMG-CoA in the cytosol. acetyl-CoA:acetoacetyl-CoA C-acetyltransferase (thioester-hydrolysing, carboxymethyl-forming) (EC 2.3.3.10, 4.1.3.5), encoded by 1590_._330_._peg_._844.
Subsystem: Synthesis and degradation of ketone bodies

- 2 GSH + 15(S)-HPETE <=> H2O + Oxidized glutathione + 15(S)-HETE in the cytosol. Glutathione: 15-HPETE oxidoreductase (EC 1.11.1.9), encoded by 1590_._330_._peg_._671.
- 2 GSH + 5(S)-HPETE <=> H2O + Oxidized glutathione + 5-HETE in the cytosol. Glutathione: 5-HPETE oxidoreductase (EC 1.11.1.9), encoded by 1590_._330_._peg_._671.
Subsystem: Arachidonic acid metabolism

- CMP + 2 H+ + Plasmenylethanolamine <=> CDPethanolamine + 1-Alkenyl-2-acylglycerol in the cytosol. rxn07261 (EC 2.7.8.1), encoded by 1590_._330_._peg_._2624.
- CDPethanolamine + 1-Alkyl-2-acylglycerol <=> CMP + 2 H+ + 1-Alkyl-2-acylglycerophosphoethanolamine in the cytosol. CDPethanolamine:1-alkyl-2-acylglycerol ethanolaminephosphotransferase (EC 2.7.8.1), encoded by 1590_._330_._peg_._2624.
Subsystem: Ether lipid metabolism

- ATP + Lipoate <=> PPi + Lipoyl-AMP in the cytosol. ATP:lipoate adenylyltransferase (EC 2.7.7.63), encoded by 1590_._330_._peg_._2104 or 1590_._330_._peg_._2105 or 1590_._330_._peg_._2226.
Subsystem: Lipoic acid metabolism

- UDP-galactose + Undecaprenylphosphate <=> UMP + alpha-D-Galactosyl-diphosphoundecaprenol in the cytosol. UDP galactose:undecaprenyl-phosphate galactose phosphotransferase (EC 2.7.8.6), encoded by 1590_._330_._peg_._2852 or 1590_._330_._peg_._3045 or 1590_._330_._peg_._752.
Subsystem: succinoglycan biosynthesis

- H2O + NAD + 1-Hydroxy-2-naphthaldehyde <=> NADH + 2 H+ + 1-Hydroxy-2-naphthoate in the cytosol. rxn03921 (EC 1.2.1.-), encoded by 1590_._330_._peg_._1607.
- H2O + NAD + o-Formylbenzoic acid <=> NADH + 2 H+ + Phthalate in the cytosol. 2-formylbenzoate:NAD+ oxidoreductase (EC 1.2.1.78), encoded by 1590_._330_._peg_._1607.
Subsystem: Polycyclic aromatic hydrocarbon degradation

- NAD + trans-3-Chloro-2-propene-1-ol <=> NADH + H+ + 3-Chloroallyl aldehyde in the cytosol. trans-3-Chloro-2-propene-1-ol:NAD+ oxidoreductase (EC 1.1.1.1), encoded by 1590_._330_._peg_._1907 or 1590_._330_._peg_._2521 or 1590_._330_._peg_._2535 or 1590_._330_._peg_._267 or 1590_._330_._peg_._463.
- NAD + cis-3-Chloro-2-propene-1-ol <=> NADH + H+ + cis-3-Chloroallyl aldehyde in the cytosol. cis-3-Chloro-2-propene-1-ol:NAD+ oxidoreductase (EC 1.1.1.1), encoded by 1590_._330_._peg_._1907 or 1590_._330_._peg_._2521 or 1590_._330_._peg_._2535 or 1590_._330_._peg_._267 or 1590_._330_._peg_._463.
Subsystem: Chloroalkane and chloroalkene degradation

- S-Adenosyl-L-methionine + Apigenin <=> S-Adenosyl-homocysteine + H+ + Acacetin in the cytosol. S-Adenosyl-L-methionine:5,7,4'-trihydroxyflavone 4'-O-methyltransferase (EC 2.1.1.75), encoded by 1590_._330_._peg_._1727 or 1590_._330_._peg_._296.
Subsystem: Flavone and flavonol biosynthesis

- ACTN <=> (S)-Acetoin in the cytosol. (R)-Acetoin racemase (EC 5.1.2.4), encoded by 1590_._330_._peg_._1054 or 1590_._330_._peg_._232.
Subsystem: Butanoate metabolism

- Isopentenyldiphosphate + Farnesyldiphosphate => PPi + H+ + trans,trans,cis-Geranylgeranyl diphosphate in the cytosol. Farnesyl diphosphate:Isopentenyl diphosphate farnesyl cistransferase (EC 2.5.1.-), encoded by 1590_._330_._peg_._858.
Subsystem: rubber biosynthesis

- H2O + NADP + Nitrite <=> NADPH + H+ + Nitrate in the cytosol. nitrite:NADP+ oxidoreductase (EC 1.7.1.2, 1.7.1.3), encoded by 1590_._330_._peg_._2956.
Subsystem: Nitrogen metabolism

- DMAPP + Leachianone G <=> PPi + H+ + Sophoraflavanone G in the cytosol. dimethylallyl-diphosphate:leachianone-G 2''-dimethylallyltransferase (EC 2.5.1.71), encoded by 1590_._330_._peg_._193.
Subsystem: sophoraflavanone G biosynthesis

- NAD + Galactitol 1-phosphate <=> NADH + L-Tagatose 6-phosphate in the cytosol. galactitol-1-phosphate:NAD+ oxidoreductase (EC 1.1.1.251), encoded by 1590_._330_._peg_._1048.
Subsystem: galactitol degradation

- Phosphoenolpyruvate + Glycerone <=> Pyruvate + Glycerone-phosphate in the cytosol. Phosphoenolpyruvate:glycerone phosphotransferase (EC 2.7.1.121), encoded by 1590_._330_._peg_._624 or 1590_._330_._peg_._624 or 1590_._330_._peg_._623 or (1590_._330_._peg_._621 or 1590_._330_._peg_._622).
Subsystem: glycerol degradation V

- NAD + 1-Alcohol <=> NADH + H+ + RCHO in the cytosol. primary_alcohol:NAD+ oxidoreductase (EC 1.1.1.1, 1.1.1.71), encoded by 1590_._330_._peg_._1907 or 1590_._330_._peg_._2521 or 1590_._330_._peg_._2535 or 1590_._330_._peg_._267 or 1590_._330_._peg_._463.
- 2 Acetyl-CoA => CoA + Acetoacetyl-CoA in the cytosol. Acetyl-CoA:acetyl-CoA C-acetyltransferase (EC 2.3.1.9), no gene assigned.
Subsystem: Fatty Acid Degradation

- NAD + 6-Phospho-D-gluconate <=> NADH + CO2 + D-Ribulose5-phosphate in the cytosol. rxn11040 (EC 1.1.1.343, 1.1.1.44), encoded by 1590_._330_._peg_._161 or 1590_._330_._peg_._2869.
Subsystem: heterolactic fermentation

- ADP [cytosol] + Phosphate [cytosol] + 4 H+ [extracellular] <=> H2O [cytosol] + ATP [cytosol] + 3 H+ [cytosol]. F(1)-ATPase (EC 3.6.3.14, 7.1.2.2), encoded by 1590_._330_._peg_._2155 and 1590_._330_._peg_._2156 and 1590_._330_._peg_._2157 and 1590_._330_._peg_._2158.
Subsystem: ATP biosynthesis

- L-Alanine <=> D-Alanine in the cytosol. alanine racemase (EC 5.1.1.1), encoded by 1590_._330_._peg_._2320 or 1590_._330_._peg_._146.
- ATP + 2 D-Alanine => ADP + Phosphate + H+ + Ala-Ala in the cytosol. D-AlanineD-Alanine ligase (ADP-forming) (EC 6.3.2.4), no gene assigned.
Subsystem: D-Alanine metabolism

- CTP + KDO => PPi + H+ + CMP-KDO in the cytosol. CTP:3-deoxy-D-manno-octulosonate cytidylyltransferase (EC 2.7.7.38), encoded by 1590_._330_._peg_._859.
Subsystem: Lipopolysaccharide biosynthesis

- D-Lactate + Ubiquinone-8 => Pyruvate + Ubiquinol-8 in the cytosol. D-lactate dehydrogenase (EC 1.1.-.-, 1.1.2.4, 1.1.5.-), encoded by 1590_._330_._peg_._1831 or 1590_._330_._peg_._852.
Subsystem: superpathway of methylglyoxal degradation

- NADH + H+ + Ubiquinone-8 => NAD + Ubiquinol-8 in the cytosol. dihydronicotinamide adenine dinucleotide-coenzyme Q reductase (EC 1.6.5.2, 1.6.5.3, 1.6.5.9), encoded by 1590_._330_._peg_._1921.
Subsystem: aerobic respiration I (cytochrome c)

- H2O + 2'-Hydroxybiphenyl-2-sulfinate <=> Sulfite + 2-Biphenylol in the cytosol. 2'-hydroxybiphenyl-2-sulfinate sulfohydrolase (EC 3.13.1.3), encoded by 1590_._330_._peg_._628 or 1590_._330_._peg_._643 or 1590_._330_._peg_._646.
Subsystem: dibenzothiophene desulfurization

- H2O + 3-Ketolactose <=> beta-D-Glucose + 3-Keto-beta-D-galactose in the cytosol. 3-Ketolactose galactohydrolase (EC 3.2.1.23), encoded by 1590_._330_._peg_._1111.
Subsystem: lactose degradation II

- Violaxanthin <=> Neoxanthin in the cytosol. violaxanthin-neoxanthin isomerase (epoxide-opening) (EC 5.3.99.9), encoded by 1590_._330_._peg_._1351 or 1590_._330_._peg_._1731.
- 9'-cis-Neoxanthin <=> 9-cis-Violaxanthin in the cytosol. violaxanthin-neoxanthin isomerase (epoxide-opening) (EC 5.3.99.9), encoded by 1590_._330_._peg_._1351 or 1590_._330_._peg_._1731.
Subsystem: Carotenoid biosynthesis

- (Z)-Phenylacetaldehyde oxime <=> H2O + Benzyl cyanide in the cytosol. (Z)-phenylacetaldehyde-oxime hydro-lyase (EC 4.99.1.7), encoded by 1590_._330_._peg_._2320.
Subsystem: Cyanoamino acid metabolism

- Isopentenyldiphosphate + Geranylgeranyl diphosphate => PPi + H+ + pendp in the cytosol. geranylgeranyl-diphosphate:isopentenyl-diphosphate transtransferase (EC 2.5.1.81), encoded by (1590_._330_._peg_._1961 or 1590_._330_._peg_._2018) or 1590_._330_._peg_._1962.
Subsystem: ophiobolin F biosynthesis

- NADH + H+ + Chloral hydrate <=> H2O + NAD + Trichloroethanol in the cytosol. Trichloroethanol:NAD+ oxidoreductase (EC 1.1.1.1), encoded by 1590_._330_._peg_._1907 or 1590_._330_._peg_._2521 or 1590_._330_._peg_._2535 or 1590_._330_._peg_._267 or 1590_._330_._peg_._463.
Subsystem: Metabolism of xenobiotics by cytochrome P450

- CMP-N-acetylneuraminate + GM3 <=> CMP + H+ + GD3 in the cytosol. CMP-N-acetylneuraminate:alpha-N-acetylneuraminyl-2,3-beta-D-galactoside alpha-2,8-N-acetylneuraminyltransferase (EC 2.4.99.8), encoded by 1590_._330_._peg_._214.
- H2O + GM1 <=> Galactose + GM2 in the cytosol. D-Galactosyl-N-acetyl-D-galactosaminyl-(N-acetylneuraminyl)-D- galactosyl-D-glucosylceramide galactohydrolase (EC 3.2.1.23), encoded by 1590_._330_._peg_._1111.
Subsystem: Glycosphingolipid biosynthesis - ganglio series

- H+ + 4-Carboxymuconolactone => CO2 + 3-oxoadipate-enol-lactone in the cytosol. 4-Carboxymuconolactone carboxy-lyase (EC 4.1.1.44), encoded by 1590_._330_._peg_._1761 or 1590_._330_._peg_._2502.
- H2O + NAD + CO2 + Quinol => NADH + O2 + 2 H+ + 4-Hydroxybenzoate in the cytosol. 4-hydroxybenzoate,NADH:oxygen oxidoreductase (1-hydroxylating, decarboxylating) (EC 1.14.13.64), no gene assigned.
Subsystem: Benzoate degradation

- Homocysteine + S-Methyl-L-methionine <=> 2 L-Methionine + H+ in the cytosol. S-methylmethionine homocysteine transmethylase (EC 2.1.1.10), encoded by 1590_._330_._peg_._3139.
Subsystem: L-methionine salvage from L-homocysteine

- ATP + DMAPP <=> PPi + H+ + Isopentenyl-ATP in the cytosol. 2-Isopentenyl-diphosphate:ATP delta2-isopentenyltransferase (EC 2.5.1.-, 2.5.1.112), encoded by 1590_._330_._peg_._2978.
- ADP + DMAPP <=> PPi + H+ + Isopentenyl-ADP in the cytosol. 2-Isopentenyl-diphosphate:ADP delta2-isopentenyltransferase (EC 2.5.1.-, 2.5.1.112), encoded by 1590_._330_._peg_._2978.
Subsystem: Zeatin biosynthesis

- NADPH + H+ + N2-Acetyl-L-aminoadipyl-delta-phosphate => NADP + Phosphate + N2-Acetyl-L-aminoadipate semialdehyde in the cytosol. rxn04658 (EC 1.2.1.-), encoded by 1590_._330_._peg_._1607.
Subsystem: L-lysine biosynthesis V

- Farnesyldiphosphate <=> PPi + H+ + alpha-Farnesene in the cytosol. (2E,6E)-farnesyl-diphosphate lyase [(3E,6E)-alpha-farnesene-forming] (EC 4.2.3.46), encoded by 1590_._330_._peg_._872.
Subsystem: Sesquiterpenoid and triterpenoid biosynthesis

- NAD + CoA + 2-Oxoglutarate <=> NADH + CO2 + Succinyl-CoA in the cytosol. 2-Oxoglutarate dehydrogenase complex (EC 1.2.1.M9, 1.2.4.2, 1.8.1.4), encoded by 1590_._330_._peg_._2377.
Subsystem: superpathway of cytosolic glycolysis (plants), pyruvate dehydrogenase and TCA cycle

- PRPP + 5-FU <=> PPi + 5-Fluorouridine monophosphate in the cytosol. 5-fluorouridine monophosphate:diphosphate phospho-alpha-D-ribosyl-transferase (EC 2.4.2.10), encoded by 1590_._330_._peg_._2114.
- H2O + H+ + 5'-Deoxy-5-fluorocytidine <=> NH3 + Doxifluridine in the cytosol. 5'-deoxy-5-fluorocytidine aminohydrolase (EC 3.5.4.5), encoded by 1590_._330_._peg_._211.
Subsystem: Drug metabolism - other enzymes

- H2O + Acrylamide => NH3 + Acrylate in the cytosol. AMID5 (EC 3.5.1.4), encoded by 1590_._330_._peg_._2691.
Subsystem: Styrene degradation

- CO2 + 2-Oxobutyrate <=> H+ + Methyloxaloacetate in the cytosol. methyloxaloacetate carboxy-lyase (2-oxobutanoate-forming) (EC 4.1.1.3), encoded by 1590_._330_._peg_._329.
Subsystem: C5-Branched dibasic acid metabolism

- O2 + 2 p-hydroxyphenylpyruvate <=> 2 CO2 + 2 4-Hydroxyphenylacetate in the cytosol. 4-Hydroxyphenylpyruvate:oxygen oxidoreductase (decarboxylating) (EC 1.2.3.13), encoded by 1590_._330_._peg_._1019 or 1590_._330_._peg_._1021 or 1590_._330_._peg_._1810 or 1590_._330_._peg_._1812 or 1590_._330_._peg_._2215.
- NAD + 3,4-Dihydroxyphenylethyleneglycol <=> NADH + H+ + 3,4-Dihydroxymandelaldehyde in the cytosol. 3,4-Dihydroxyphenylethyleneglycol:NAD+ oxidoreductase (EC 1.1.1.1), encoded by 1590_._330_._peg_._1907 or 1590_._330_._peg_._2521 or 1590_._330_._peg_._2535 or 1590_._330_._peg_._267 or 1590_._330_._peg_._463.
Subsystem: Tyrosine metabolism

- ATP + Sedoheptulose7-phosphate <=> ADP + H+ + Sedoheptulose 1,7-bisphosphate in the cytosol. ATP:Sedoheptulose 7-phosphate 1-phosphotransferase (EC 2.7.1.11), encoded by 1590_._330_._peg_._979 or (1590_._330_._peg_._1438 or 1590_._330_._peg_._2783).
Subsystem: sedoheptulose bisphosphate bypass

- NADP + D-glucose-6-phosphate <=> NADPH + H+ + 6-phospho-D-glucono-1-5-lactone in the cytosol. D-glucose-6-phosphate:NADP+ 1-oxidoreductase (EC 1.1.1.363, 1.1.1.49), encoded by 1590_._330_._peg_._2254.
Subsystem: pentose phosphate pathway (oxidative branch) I

- D-Arabinonate <=> H2O + 2-Dehydro-3-deoxy-D-xylonate in the cytosol. D-Arabinonate hydro-lyase (EC 4.2.1.5), encoded by 1590_._330_._peg_._599.
Subsystem: superpathway of pentose and pentitol degradation

- NAD + CoA + 3MOP => NADH + CO2 + 2-Methylbutyryl-CoA in the cytosol. (S)-3-methyl-2-oxopentanoate:NAD+ 2-oxidoreductase (CoA-methylbutanoylating) (EC 1.2.1.-, 1.2.1.25), no gene assigned.
Subsystem: L-isoleucine degradation I

- NAD + CoA + 4MOP => NADH + CO2 + Isovaleryl-CoA in the cytosol. 4-methyl-2-oxopentanoate:NAD+ oxidoreductase (CoA-mehtylpropanoylating) (EC 1.2.1.25), no gene assigned.
Subsystem: L-leucine degradation I

- UDP-N-acetylglucosamine + Undecaprenylphosphate => UMP + Undecaprenyl diphospho N-acetyl-glucosamine in the cytosol. UDP-N-acetyl-D-glucosamine:undecaprenyl-phosphate N-acetyl-D-glucosamine phosphotransferase (EC 2.7.8.33), no gene assigned.
Subsystem: enterobacterial common antigen biosynthesis

- NADP + 2 PPi + H+ + Supraene => NADPH + 2 Farnesyldiphosphate in the cytosol. Squalene synthase (EC 2.5.1.21), no gene assigned.
Subsystem: superpathway of ergosterol biosynthesis I